formaldehyde assimilation II (assimilatory RuMP Cycle) in an organism or community that the file does not name
Subsystem of protein (wtscott31/megasphaera-mjr8396c-gem), a genome-scale metabolic model of an organism or community that the file does not name. It holds 34 reactions and 5 genes.

reaction | equation | compartment | EC | gene rule | PMID
D-Fructose 1-phosphate D-glyceraldehyde-3-phosphate-lyase | D-fructose-1-phosphate <-> Glycerone-phosphate + D-Glyceraldehyde | cytosol | 4.1.2.13 | WP_038443792.1 | -
D-fructose-1,6-bisphosphate D-glyceraldehyde-3-phosphate-lyase (glycerone-phosphate-forming) | D-fructose-1,6-bisphosphate <-> Glycerone-phosphate + Glyceraldehyde3-phosphate | cytosol | 4.1.2.13 | WP_038443792.1 | -
Sedoheptulose 1,7-bisphosphate D-glyceraldehyde-3-phosphate-lyase | Sedoheptulose 1,7-bisphosphate <-> D-Erythrose4-phosphate + Glycerone-phosphate | cytosol | 4.1.2.13 | WP_038443792.1 | -
beta-D-fructose-1,6-bisphosphate D-glyceraldehyde-3-phosphate-lyase (glycerone-phosphate-forming) | 1,6-di-O-phosphonato-beta-D-fructofuranose <-> Glycerone-phosphate + Glyceraldehyde3-phosphate | cytosol | 4.1.2.13 | WP_038443792.1 | -
D-Fructose 6-phosphate:D-glyceraldehyde-3-phosphate glycolaldehyde transferase | D-fructose-6-phosphate + Glyceraldehyde3-phosphate <-> D-Erythrose4-phosphate + D-Xylulose5-phosphate | cytosol | 2.2.1.1 | WP_033499477.1 | -
D-Ribulose-5-phosphate 3-epimerase | D-Ribulose5-phosphate <-> D-Xylulose5-phosphate | cytosol | 5.1.3.1 | WP_038444440.1 | -
Sedoheptulose-7-phosphate:D-glyceraldehyde-3-phosphate glycolaldehyde transferase | Glyceraldehyde3-phosphate + Sedoheptulose7-phosphate <-> ribose-5-phosphate + D-Xylulose5-phosphate | cytosol | 2.2.1.1 | WP_033499477.1 | -
D-ribose-5-phosphate aldose-ketose-isomerase | ribose-5-phosphate <-> D-Ribulose5-phosphate | cytosol | 5.3.1.6 | WP_038444098.1 | -
D-ribose-5-phosphate aldose-ketose-isomerase | alpha-D-Ribose 5-phosphate <-> D-Ribulose5-phosphate | cytosol | 5.3.1.6 | WP_038444098.1 | -
sedoheptulose-7-phosphate:D-glyceraldehyde-3-phosphate glycolaldehydetransferase | ribose-5-phosphate + Aminofructose 6-phosphate <-> Sedoheptulose7-phosphate + Iminoerythrose 4-phosphate | cytosol | 2.2.1.1 | WP_033499477.1 | -
sedoheptulose-7-phosphate:D-glyceraldehyde-3-phosphate glyceronetransferase | Glyceraldehyde3-phosphate + Sedoheptulose7-phosphate <-> D-fructose-6-phosphate + D-Erythrose4-phosphate | cytosol | 2.2.1.2 | WP_011743200.1 | -
ATP:D-fructose-6-phosphate 1-phosphotransferase | ATP + D-fructose-6-phosphate -> H+ + ADP + D-fructose-1,6-bisphosphate | cytosol | 2.7.1.11 | - | -
CTP:D-fructose-6-phosphate 1-phosphotransferase | CTP + D-fructose-6-phosphate -> H+ + CDP + D-fructose-1,6-bisphosphate | cytosol | 2.7.1.11 | - | -
UTP:D-fructose-6-phosphate 1-phosphotransferase | UTP + D-fructose-6-phosphate -> H+ + UDP + D-fructose-1,6-bisphosphate | cytosol | 2.7.1.11 | - | -
ITP:D-fructose-6-phosphate 1-phosphotransferase | ITP + D-fructose-6-phosphate -> H+ + IDP + D-fructose-1,6-bisphosphate | cytosol | 2.7.1.11 | - | -
beta-D-Fructose 6-phosphate:D-glyceraldehyde-3-phosphate glycolaldehyde transferase | Glyceraldehyde3-phosphate + 6-O-phosphonato-beta-D-fructofuranose <-> D-Erythrose4-phosphate + D-Xylulose5-phosphate | cytosol | 2.2.1.1 | WP_033499477.1 | -
D-xylulose-5-phosphate:thiamin diphosphate glycolaldehydetransferase | TPP + D-Xylulose5-phosphate <-> Glyceraldehyde3-phosphate + 2-(1,2-Dihydroxyethyl)-TPP | cytosol | 2.2.1.1 | WP_033499477.1 | -
Sedoheptulose-7-phosphate:D-glyceraldehyde-3-phosphate glycolaldehyde transferase | Glyceraldehyde3-phosphate + Sedoheptulose7-phosphate <-> D-Xylulose5-phosphate + alpha-D-Ribose 5-phosphate | cytosol | 2.2.1.1 | WP_033499477.1 | -
sedoheptulose-7-phosphate:D-glyceraldehyde-3-phosphate glycolaldehydetransferase | Aminofructose 6-phosphate + alpha-D-Ribose 5-phosphate <-> Sedoheptulose7-phosphate + Iminoerythrose 4-phosphate | cytosol | 2.2.1.1 | WP_033499477.1 | -
ATP:Sedoheptulose 7-phosphate 1-phosphotransferase | ATP + Sedoheptulose7-phosphate -> H+ + ADP + Sedoheptulose 1,7-bisphosphate | cytosol | 2.7.1.11 | - | -
CTP:Sedoheptulose 7-phosphate 1-phosphotransferase | CTP + Sedoheptulose7-phosphate -> H+ + CDP + Sedoheptulose 1,7-bisphosphate | cytosol | 2.7.1.11 | - | -
UTP:Sedoheptulose 7-phosphate 1-phosphotransferase | UTP + Sedoheptulose7-phosphate -> H+ + UDP + Sedoheptulose 1,7-bisphosphate | cytosol | 2.7.1.11 | - | -
ITP:Sedoheptulose 7-phosphate 1-phosphotransferase | ITP + Sedoheptulose7-phosphate -> H+ + IDP + Sedoheptulose 1,7-bisphosphate | cytosol | 2.7.1.11 | - | -
D-Sedoheptulose-7-phosphate:thiamin diphosphate glycolaldehydetransferase | TPP + Sedoheptulose7-phosphate <-> ribose-5-phosphate + 2-(1,2-Dihydroxyethyl)-TPP | cytosol | 2.2.1.1 | WP_033499477.1 | -
D-Sedoheptulose-7-phosphate:thiamin diphosphate glycolaldehydetransferase | TPP + Sedoheptulose7-phosphate <-> 2-(1,2-Dihydroxyethyl)-TPP + alpha-D-Ribose 5-phosphate | cytosol | 2.2.1.1 | WP_033499477.1 | -
ATP:D-tagatose-6-phosphate 1-phosphotransferase | ATP + D-Tagatose 6-phosphate -> H+ + ADP + D-Tagatose 1,6-biphosphate | cytosol | 2.7.1.11 | - | -
CTP:D-Tagatose 6-phosphate 1-phosphotransferase | CTP + D-Tagatose 6-phosphate -> H+ + CDP + D-Tagatose 1,6-biphosphate | cytosol | 2.7.1.11 | - | -
UTP:D-Tagatose 6-phosphate 1-phosphotransferase | UTP + D-Tagatose 6-phosphate -> H+ + UDP + D-Tagatose 1,6-biphosphate | cytosol | 2.7.1.11 | - | -
ITP:D-Tagatose 6-phosphate 1-phosphotransferase | ITP + D-Tagatose 6-phosphate -> H+ + IDP + D-Tagatose 1,6-biphosphate | cytosol | 2.7.1.11 | - | -
CTP:D-fructose-6-phosphate 1-phosphotransferase | CTP + 6-O-phosphonato-beta-D-fructofuranose -> H+ + CDP + 1,6-di-O-phosphonato-beta-D-fructofuranose | cytosol | 2.7.1.11 | - | -
UTP:D-fructose-6-phosphate 1-phosphotransferase | UTP + 6-O-phosphonato-beta-D-fructofuranose -> H+ + UDP + 1,6-di-O-phosphonato-beta-D-fructofuranose | cytosol | 2.7.1.11 | - | -
ITP:D-fructose-6-phosphate 1-phosphotransferase | ITP + 6-O-phosphonato-beta-D-fructofuranose -> H+ + IDP + 1,6-di-O-phosphonato-beta-D-fructofuranose | cytosol | 2.7.1.11 | - | -
ATP:D-fructose-6-phosphate 1-phosphotransferase | ATP + 6-O-phosphonato-beta-D-fructofuranose -> H+ + ADP + 1,6-di-O-phosphonato-beta-D-fructofuranose | cytosol | 2.7.1.11 | - | -
Ribulose Phosphate 3 Epimerase | L-ribulose-5-phosphate <-> L-Xylulose 5-phosphate | cytosol | 5.1.3.1 | WP_038444440.1 | -

Genes: WP_038444098.1, WP_033499477.1, WP_038443792.1, WP_038444440.1, WP_011743200.1